One subsystem of KBase model GCF_000018405.1, a genome-scale metabolic model of Desulfosudis oleivorans Hxd3: 19 reactions and 19 genes.
The model file names no subsystems; reactions are grouped by the subsystem or pathway that their identifiers have in BiGG, VMH, KEGG or MetaCyc, so a group may be only a fragment of its pathway.

- ATP + Shikimate <=> ADP + H+ + 3-phosphoshikimate in the cytosol. ATP:shikimate 3-phosphotransferase (EC 2.7.1.71), encoded by DOLE_RS09995 and DOLE_RS16000.
- Phosphoenolpyruvate + 3-phosphoshikimate <=> Phosphate + 5-O--1-Carboxyvinyl-3-phosphoshikimate in the cytosol. Phosphoenolpyruvate:3-phosphoshikimate 5-O-(1-carboxyvinyl)-transferase (EC 2.5.1.19), encoded by DOLE_RS10000.
- 5-O--1-Carboxyvinyl-3-phosphoshikimate => Phosphate + Chorismate in the cytosol. 5-O-(1-Carboxyvinyl)-3-phosphoshikimate phosphate-lyase (chorismate-forming) (EC 4.2.3.5), encoded by DOLE_RS09990.
- L-Glutamine + Chorismate => Pyruvate + L-Glutamate + H+ + Anthranilate in the cytosol. Chorismate pyruvate-lyase (amino-accepting) (EC 4.1.3.27), encoded by DOLE_RS08065 and DOLE_RS08070.
- Anthranilate + PRPP => PPi + H+ + N-5-phosphoribosyl-anthranilate in the cytosol. N-(5-Phospho-D-ribosyl)anthranilate:pyrophosphate phosphoribosyl-transferase (EC 2.4.2.18), encoded by DOLE_RS08060.
- N-5-phosphoribosyl-anthranilate <=> 1-(2-carboxyphenylamino)-1-deoxyribulose 5-phosphate in the cytosol. N-(5-Phospho-beta-D-ribosyl)anthranilate ketol-isomerase (EC 5.3.1.24), encoded by DOLE_RS12105 and DOLE_RS08050.
- H+ + 1-(2-carboxyphenylamino)-1-deoxyribulose 5-phosphate => H2O + CO2 + Indoleglycerol phosphate in the cytosol. 1-(2-Carboxyphenylamino)-1-deoxy-D-ribulose-5-phosphate carboxy-lyase(cyclizing) (EC 4.1.1.48), encoded by DOLE_RS08055.
- Indoleglycerol phosphate <=> Glyceraldehyde3-phosphate + indol in the cytosol. (1S,2R)-1-C-(indol-3-yl)glycerol 3-phosphate D-glyceraldehyde-3-phosphate-lyase (EC 4.1.2.8, 4.2.1.20), encoded by DOLE_RS08045 and DOLE_RS08040.
- L-Serine + indol => H2O + L-Tryptophan in the cytosol. L-serine hydro-lyase (adding indole; L-tryptophan-forming) (EC 4.2.1.122, 4.2.1.20), encoded by DOLE_RS08045 and DOLE_RS08040.
- NH3 + Chorismate => H2O + Pyruvate + H+ + Anthranilate in the cytosol. chorismate pyruvate-lyase (amino-accepting; anthranilate-forming) (EC 4.1.3.27), encoded by DOLE_RS08065 and DOLE_RS08070.
- Chorismate => Prephenate in the cytosol. Chorismate pyruvatemutase (EC 5.4.99.5), no gene assigned.
- NAD + Prephenate => NADH + CO2 + p-hydroxyphenylpyruvate in the cytosol. Prephenate:NAD+ oxidoreductase(decarboxylating) (EC 1.3.1.12), encoded by DOLE_RS09985.
- NADP + Prephenate => NADPH + CO2 + p-hydroxyphenylpyruvate in the cytosol. Prephenate:NADP+ oxidoreductase(decarboxylating) (EC 1.3.1.13), encoded by DOLE_RS09985.
- H+ + Prephenate => H2O + CO2 + Phenylpyruvate in the cytosol. prephenate hydro-lyase (decarboxylating; phenylpyruvate-forming) (EC 4.2.1.51, 4.2.1.91), encoded by DOLE_RS13255 and DOLE_RS10005.
- Oxaloacetate + Pretyrosine <=> L-Aspartate + Prephenate in the cytosol. L-arogenate:2-oxoglutarate aminotransferase (EC 2.6.1.57, 2.6.1.78), encoded by DOLE_RS00405.
- NADP + Shikimate <=> NADPH + H+ + 3-Dehydroshikimate in the cytosol. Shikimate:NADP+ 3-oxidoreductase (EC 1.1.1.25, 1.1.1.282), encoded by DOLE_RS15995.
- H2O + Phosphoenolpyruvate + D-Erythrose4-phosphate => Phosphate + DAHP in the cytosol. Phosphoenolpyruvate:D-erythrose-4-phosphate C-(1-carboxyvinyl)transferase (phosphate hydrolysing, 2-carboxy-2-oxoethyl-forming) (EC 2.5.1.54, 4.1.2.15), no gene assigned.
- DAHP => Phosphate + 5-Dehydroquinate in the cytosol. 2-Dehydro-3-deoxy-D-arabino-heptonate 7-phosphate phosphate-lyase (cyclyzing) (EC 4.2.3.4), encoded by DOLE_RS10010.
- 5-Dehydroquinate => H2O + 3-Dehydroshikimate in the cytosol. 3-Dehydroquinate hydro-lyase (EC 4.2.1.10), encoded by DOLE_RS11455.

Genes: DOLE_RS08045, DOLE_RS08040, DOLE_RS09995, DOLE_RS16000, DOLE_RS09985, DOLE_RS10010, DOLE_RS08065, DOLE_RS08070, DOLE_RS15995, DOLE_RS13255, DOLE_RS10005, DOLE_RS09990, DOLE_RS00405, DOLE_RS12105, DOLE_RS08050, DOLE_RS08060, DOLE_RS10000, DOLE_RS11455, DOLE_RS08055

Subsystem: Phenylalanine, tyrosine and tryptophan biosynthesis